One subsystem of Path2Models BMID000000141699, a genome-scale metabolic model of Nocardia farcinica (strain IFM 10152): 16 reactions and 46 genes.
The model assigns no subsystems; reactions are grouped by the KEGG pathway of their KEGG reaction, so a group may be only a fragment of its pathway. Arrows are two-way because the pipeline did not curate directions.

- H2O + crotonoyl-CoA(4-) ⇌ (S)-3-hydroxybutanoyl-CoA(4-) in the intracellular. (S)-3-Hydroxybutanoyl-CoA hydro-lyase (EC 4.2.1.-, 4.2.1.116, 4.2.1.17, 4.2.1.55), encoded by NFA_RS05265 or NFA_RS05275 or NFA_RS01470 or NFA_RS16160 or NFA_RS16870 or NFA_RS01945 or NFA_RS21305 or NFA_RS02435 or NFA_RS24855 or NFA_RS02595 or NFA_RS02685 or NFA_RS26435 or NFA_RS27035 or NFA_RS03425. KEGG R03026.
- H(+) + acetoacetyl-CoA(4-) + NADPH ⇌ (S)-3-hydroxybutanoyl-CoA(4-) + NADP(+) in the intracellular. (S)-3-Hydroxybutanoyl-CoA:NADP+ oxidoreductase (EC 1.1.1.157, 1.1.1.35), encoded by NFA_RS10305 or NFA_RS10850 or NFA_RS19175 or NFA_RS25935 or NFA_RS01470. KEGG R01976.
- CoA + acetoacetyl-CoA(4-) ⇌ 2 acetyl-CoA(4-) in the intracellular. Acetyl-CoA:acetyl-CoA C-acetyltransferase (EC 2.3.1.16, 2.3.1.9), encoded by NFA_RS05470 or NFA_RS01465 or NFA_RS17025 or NFA_RS23975 or NFA_RS02475 or NFA_RS02630 or NFA_RS02650 or NFA_RS27040 or NFA_RS27115. KEGG R00238.
- CoA + 3-oxopimeloyl-CoA(5-) ⇌ acetyl-CoA(4-) + glutaryl-CoA(5-) in the intracellular. R05586 (EC 2.3.1.-), encoded by NFA_RS10840. KEGG R05586.
- CoA + 3-oxoadipyl-CoA(5-) ⇌ acetyl-CoA(4-) + succinyl-CoA(5-) in the intracellular. Succinyl-CoA:acetyl-CoA C-acyltransferase (EC 2.3.1.-, 2.3.1.16, 2.3.1.174), encoded by NFA_RS10535 or NFA_RS17560 or NFA_RS21515 or NFA_RS22845 or NFA_RS27520. KEGG R00829.
- H(+) + NADH(2-) + acetyl-CoA(4-) ⇌ CoA + acetaldehyde + NAD(+) in the intracellular. acetaldehyde:NAD+ oxidoreductase (CoA-acetylating) (EC 1.2.1.10), encoded by NFA_RS16570 or NFA_RS02355. KEGG R00228.
- pyruvate + acetaldehyde ⇌ 4-hydroxy-2-oxopentanoate in the intracellular. 4-hydroxy-2-oxopentanoate pyruvate-lyase (acetaldehyde-forming) (EC 4.1.3.39), encoded by dmpG or dmpG or dmpG. KEGG R00750.
- H2O + 2-Hydroxy-2,4-pentadienoate ⇌ 4-hydroxy-2-oxopentanoate in the intracellular. R02601 (EC 4.2.1.-, 4.2.1.80), encoded by NFA_RS15190 or NFA_RS16565 or NFA_RS02350. KEGG R02601.
- H(+) + NADH(2-) + benzene + dioxygen ⇌ cis-1,2-dihydrobenzene-1,2-diol + NAD(+) in the intracellular. benzene,NADH:oxygene 1,2-oxidoreductase (EC 1.14.12.3), encoded by NFA_RS06155. KEGG R03543.
- 2-Hydroxymuconate semialdehyde + H2O + NAD(+) ⇌ H(+) + NADH(2-) + (3E)-2-oxohex-3-enedioate in the intracellular. 2-Hydroxymuconate semialdehyde:NAD+ 6-oxidoreductase (EC 1.2.1.-, 1.2.1.32, 1.2.1.85), encoded by NFA_RS15240. KEGG R02762.
- (3E)-2-oxohex-3-enedioate ⇌ (3E)-2-oxohex-3-enedioate in the intracellular. R03966 (EC 5.3.2.-, 5.3.2.6), encoded by NFA_RS15200. KEGG R03966.
- H(+) + (3E)-2-oxohex-3-enedioate ⇌ CO(2) + 2-Hydroxy-2,4-pentadienoate in the intracellular. 4-Oxalocrotonate carboxy-lyase (EC 4.1.1.77), encoded by NFA_RS15195. KEGG R02602.
- H2O + 2,3-dihydroxybenzenesulfonate + dioxygen ⇌ 2 H(+) + (3E)-2-oxohex-3-enedioate + HSO(3)(-) in the intracellular. 2,3-dihydroxybenzenesulfonate 2,3-dioxygenase (EC 1.13.11.2), encoded by NFA_RS15225. KEGG R07795.
- 5-oxo-2,5-dihydro-2-furylacetate ⇌ 5-oxo-4,5-dihydro-2-furylacetate in the intracellular. 5-oxo-2,5-dihydrofuran-2-acetate delta3-delat2-isomerase (EC 5.3.3.4), encoded by catC. KEGG R04260, R06990.
- 2 H(+) + cis,cis-muconate ⇌ catechol + dioxygen in the intracellular. Catechol:oxygen 1,2-oxidoreductase(decyclizing) (EC 1.13.11.1), encoded by catA. KEGG R00817.
- H(+) + 2-Hydroxymuconate semialdehyde ⇌ H(+) + catechol + dioxygen in the intracellular. Catechol:oxygen 2,3-oxidoreductase (decyclizing) (EC 1.13.11.2), encoded by NFA_RS15225. KEGG R00816.

Subsystem: Benzoate degradation